# De Novo Triacylglycerol Biosynthesis TG(16:1(9Z)/18:1(9Z)/20:0) (SMP0085888, PW086907)

Organism: Caenorhabditis elegans
Category: Metabolic

## Description
A triglyceride (TG, triacylglycerol, TAG, or triacylglyceride) is an ester derived from glycerol and three fatty acids. Triglycerides are the main constituents of body fat in humans and other animals, as well as vegetable fat (Wikipedia). De novo biosynthesis of triglycerides is also known as the phosphatidic acid pathway. All membrane-localized enzymes are coloured dark green in the image. First, dihydroxyacetone phosphate (or glycerone phosphate) from glycolysis is used by the cytoplasmic enzyme glycerol-3-phosphate dehydrogenase [NAD(+)] to synthesize sn-glycerol 3-phosphate. Second, the mitochondrial outer membrane enzyme glycerol-3-phosphate acyltransferase esterifies an acyl-group to the sn-1 position of sn-glycerol 3-phosphate to form 1-acyl-sn-glycerol 3-phosphate (lysophosphatidic acid or LPA). The next three steps are localized to the endoplasmic reticulum membrane. The enzyme 1-acyl-sn-glycerol-3-phosphate acyltransferase converts LPA into phosphatidic acid (1,2-diacyl-sn-glycerol 3-phosphate) by esterifying an acyl-group to the sn-2 position of the glycerol backbone. Next, phosphatidate phosphatase catalyzes the conversion of phosphatidic acid into diacylglycerol. Last, the enzyme diacylglycerol O-acyltransferase synthesizes triacylglycerol from diacylglycerol and a fatty acyl-CoA.

## Steps
1. NADH + Dihydroxyacetone phosphate + Hydrogen Ion => NAD + Glycerol 3-phosphate; catalyst: Glycerol-3-phosphate dehydrogenase [NAD(+)], cytoplasmic (gpdh-2)
2. Palmitoleyl-CoA + Glycerol 3-phosphate => Coenzyme A + LPA(16:1(9Z)/0:0); catalyst: Probable glycerol-3-phosphate acyltransferase, mitochondrial (acl-6)
3. Transport: LPA(16:1(9Z)/0:0) [Mitochondrial Outer Membrane] => LPA(16:1(9Z)/0:0) [Endoplasmic Reticulum Membrane]
4. LPA(16:1(9Z)/0:0) + Oleoyl-CoA => Coenzyme A + PA(16:1(9Z)/18:1(9Z)); catalyst: Putative 1-acyl-sn-glycerol-3-phosphate acyltransferase acl-1 (acl-1)
5. PA(16:1(9Z)/18:1(9Z)) + Water => DG(16:1(9Z)/18:1(9Z)/0:0) + Phosphate; catalyst: LiPIN (Mammalian lipodystrophy associated) homolog (lpin-1)
6. Eicosanoyl-CoA + DG(16:1(9Z)/18:1(9Z)/0:0) => TG(16:1(9Z)/18:1(9Z)/20:0)[iso6] + Coenzyme A; catalyst: O-acyltransferase (mboa-2)

## Linked pathways
Glycolysis via Dihydroxyacetone phosphate

## Proteins
Probable glycerol-3-phosphate dehydrogenase 2 (gpdh-2, P34517); O-acyltransferase (mboa-2, Q9NCE1); LiPIN (Mammalian lipodystrophy associated) homolog (lpin-1, Q9XXT5); Putative 1-acyl-sn-glycerol-3-phosphate acyltransferase acl-1 (acl-1, Q93841); Probable glycerol-3-phosphate acyltransferase, mitochondrial (acl-6, Q22949)

## Metabolites
Coenzyme A; DG(16:1(9Z)/18:1(9Z)/0:0); Dihydroxyacetone phosphate; Eicosanoyl-CoA; Glycerol 3-phosphate; Hydrogen Ion; LPA(16:1(9Z)/0:0); NAD; NADH; Oleoyl-CoA; PA(16:1(9Z)/18:1(9Z)); Palmitoleyl-CoA; Phosphate; TG(16:1(9Z)/18:1(9Z)/20:0)[iso6]; Water